Reactions with no subsystem in an organism or community that the file does not name (part 2 of 2)
Subsystem of Bdivergens1802A (maureencarey/paradigm), a genome-scale metabolic model of an organism or community that the file does not name. It holds 175 reactions and 53 genes.

- Oxidized ferredoxin + Glycolate -> Reduced ferredoxin + Glyoxylate in the cytosol. Glycolate dehydrogenase, encoded by Bdiv_013960c-t42_1-p1.
- Oxidized ferredoxin + Monogalactosyldiacylglycerol (1-(9Z,12Z)-octadecadienoyl,2-hexadecanoyl, 18:2(9Z,12Z)/16:0) + 4 NADPH + O2 -> Reduced ferredoxin + 2 H2O + Monogalactosyldiacylglycerol (1-(9Z,12Z,15Z)-octadecatrienoyl,2-hexadecanoyl, 18:3(9Z,12Z,15Z)/16:0) + 4 NADP+ in the cytosol. Omega-3 desaturase (18:3(9Z,12Z,15Z)/16:0) (MGDG), encoded by Bdiv_002800c-t42_1-p1.
- Oxidized ferredoxin + Monogalactosyldiacylglycerol (1-(9Z,12Z)-octadecadienoyl,2-(7Z)-hexadecenoyl, 18:2(9Z,12Z)/16:1(7Z)) + 4 NADPH + O2 -> Reduced ferredoxin + 2 H2O + Monogalactosyldiacylglycerol (1-(9Z,12Z)-octadecadienoyl,2-(7Z,10Z)-hexadecadienoyl, 18:2(9Z,12Z)/16:2(7Z,10Z)) + 4 NADP+ in the cytosol. Omega-6 desaturase (18:2(9Z,12Z)/16:2(7Z,10Z)) (MGDG), encoded by Bdiv_002800c-t42_1-p1.
- CoA + 2 Oxidized ferredoxin + 3 H+ + Pyruvate -> Acetyl-CoA + CO2 + 2 Reduced ferredoxin in the cytosol. Pyruvate synthase, encoded by Bdiv_002800c-t42_1-p1.
- Digalactosyldiacylglycerol (1-(9Z)-octadecenoyl,2-(9Z)-hexadecenoyl, 18:1(9Z)/16:1(9Z)) + Oxidized ferredoxin + 4 NADPH + O2 -> Digalactosyldiacylglycerol (1-(9Z,12Z)-octadecadienoyl,2-(9Z)-hexadecenoyl, 18:2(9Z,12Z)/16:1(9Z)) + Reduced ferredoxin + 2 H2O + 4 NADP+ in the cytosol. Omega-6 desaturase (18:2(9Z,12Z)/16:1(9Z)) (DGDG), encoded by Bdiv_002800c-t42_1-p1.
- Oxidized ferredoxin + Monogalactosyldiacylglycerol (1-(9Z)-octadecenoyl,2-hexadecanoyl, 18:1(9Z)/16:0) + 4 NADPH + O2 -> Reduced ferredoxin + 2 H2O + Monogalactosyldiacylglycerol (1-(9Z,12Z)-octadecadienoyl,2-hexadecanoyl, 18:2(9Z,12Z)/16:0) + 4 NADP+ in the cytosol. Omega-6 desaturase (18:2(9Z,12Z)/16:0) (MGDG), encoded by Bdiv_002800c-t42_1-p1.
- Oxidized ferredoxin + Monogalactosyldiacylglycerol (1-(9Z,12Z)-octadecadienoyl,2-hexadecanoyl, 18:2(9Z,12Z)/16:0) + 4 NADPH + O2 -> Reduced ferredoxin + 2 H2O + Monogalactosyldiacylglycerol (1-(9Z,12Z)-octadecadienoyl,2-(7Z)-hexadecenoyl, 18:2(9Z,12Z)/16:1(7Z)) + 4 NADP+ in the cytosol. Monogalatcosyldiacylglycerol palmitate delta7-desaturase (18:2(9Z,12Z)/16:1(7Z)), encoded by Bdiv_002800c-t42_1-p1.
- Oxidized ferredoxin + Monogalactosyldiacylglycerol (1-(9Z)-octadecenoyl,2-hexadecanoyl, 18:1(9Z)/16:0) + 4 NADPH + O2 -> Reduced ferredoxin + 2 H2O + Monogalactosyldiacylglycerol (1-(9Z)-octadecenoyl,2-(7Z)-hexadecenoyl, 18:1(9Z)/16:1(7Z)) + 4 NADP+ in the cytosol. Monogalatcosyldiacylglycerol palmitate delta7-desaturase (18:1(9Z)/16:1(7Z)), encoded by Bdiv_002800c-t42_1-p1.
- Oxidized ferredoxin + Monogalactosyldiacylglycerol (1-(9Z)-octadecenoyl,2-(7Z)-hexadecenoyl, 18:1(9Z)/16:1(7Z)) + 4 NADPH + O2 -> Reduced ferredoxin + 2 H2O + Monogalactosyldiacylglycerol (1-(9Z,12Z)-octadecadienoyl,2-(7Z)-hexadecenoyl, 18:2(9Z,12Z)/16:1(7Z)) + 4 NADP+ in the cytosol. Omega-6 desaturase (18:2(9Z,12Z)/16:1(7Z)) (MGDG), encoded by Bdiv_002800c-t42_1-p1.
- Acyl carrier protein + ATP + Octadecenoate (18:1(9Z)) -> AMP + H+ + Cis-octadec-9-enoyl-[acyl-carrier protein] ((9Z)-n-C18:1) + Diphosphate in the cytosol. Long-chain-fatty-acid-[acyl-carrier-protein] ligase (18:1(9Z)), encoded by Bdiv_016930-t42_1-p1.
- Acyl carrier protein + ATP + Tetradecanoate (n-C14:0) -> AMP + H+ + Myristoyl-ACP (n-C14:0ACP) + Diphosphate in the cytosol. Long-chain-fatty-acid-[acyl-carrier-protein] ligase (14:0), encoded by Bdiv_016930-t42_1-p1.
- 4 H+ + Malonyl-[acyl-carrier protein] + Myristoyl-ACP (n-C14:0ACP) + 3 NADPH + O2 -> Acyl carrier protein + CO2 + 3 H2O + Cis-hexadec-9-enoyl-[acyl-carrier protein] (n-C16:1) + 3 NADP+ in the cytosol. Fatty acyl ACP synthase  n C161ACP   mitochondrial, encoded by Bdiv_005070-t42_1-p1.
- Acyl carrier protein + ATP + Hexadecanoate (n-C16:0) -> AMP + H+ + Palmitoyl-ACP (n-C16:0ACP) + Diphosphate in the cytosol. Long-chain-fatty-acid-[acyl-carrier-protein] ligase (16:0), encoded by Bdiv_016930-t42_1-p1.
- 5 H+ + Malonyl-[acyl-carrier protein] + 4 NADPH + 2 O2 + Palmitoyl-ACP (n-C16:0ACP) -> Acyl carrier protein + CO2 + 5 H2O + 4 NADP+ + Octadecynoyl ACP n C182ACP in the cytosol. Fatty acyl ACP synthase  n C182ACP   mitochondrial, encoded by Bdiv_005070-t42_1-p1.
- Acyl carrier protein + ATP + Hexadecenoate (n-C16:1) -> AMP + H+ + Cis-hexadec-9-enoyl-[acyl-carrier protein] (n-C16:1) + Diphosphate in the cytosol. Long-chain-fatty-acid-[acyl-carrier-protein] ligase (16:1(9Z)), encoded by Bdiv_016930-t42_1-p1.
- 4 H+ + Malonyl-[acyl-carrier protein] + 3 NADPH + O2 + Palmitoyl-ACP (n-C16:0ACP) -> Acyl carrier protein + CO2 + 3 H2O + 3 NADP+ + Cis-octadec-11-enoyl-[acyl-carrier protein] (n-C18:1) in the cytosol. Fatty acyl ACP synthase  n C181ACP   mitochondrial, encoded by Bdiv_005070-t42_1-p1.
- 3 H+ + Malonyl-[acyl-carrier protein] + 2 NADPH + Octanoyl-ACP (n-C8:0ACP) -> Acyl carrier protein + CO2 + Decanoyl-ACP (n-C10:0ACP) + H2O + 2 NADP+ in the cytosol. Fatty acyl ACP synthase  n C100ACP   mitochondrial, encoded by Bdiv_005070-t42_1-p1.
- H+ + NADH + Ubiquinone 6 -> NAD+ + Ubiquinol 6 in the cytosol. NADH dehydrogenase  cytosolicmitochondrial, encoded by Bdiv_020190c-t42_1-p1.
- Geranyl diphosphate + Isopentenyl diphosphate -> Farnesyl diphosphate + H+ + Diphosphate in the cytosol. Farnesyl pyrophosphate synthase, chloroplast, encoded by Bdiv_017700-t42_1-p1.
- 2-C-methyl-D-erythritol 2,4-cyclodiphosphate + Protein dithiol -> 1-hydroxy-2-methyl-2-(E)-butenyl 4-diphosphate + H2O + H+ + Protein disulfide in the cytosol. 4-hydroxy-3-methylbut-2-en-1-yl diphosphate synthase, encoded by Bdiv_004850-t42_1-p1.
- Glycine + H+ + Lipoamide -> S aminomethyldihydrolipoamide + CO2 in the cytosol. Glycine cleavage complex  lipoamide   mitochondrial, encoded by Bdiv_001910-t42_1-p1 and Bdiv_005780c-t42_1-p1.
- H+ + Trans-Hex-2-enoyl-CoA + NADPH -> Hexanoyl-CoA (n-C6:0CoA) + NADP+ in the cytosol. Trans-2-enoyl-CoA reductase (NADPH) (C6:0), encoded by Bdiv_039610c-t42_1-p1.
- 2 Hexaprenyl 6 methoxyphenol + O2 -> 2 Hexaprenyl 6 methoxy 1 4 benzoquinone + H2O in the cytosol. 2 Hexaprenyl 6 methoxyphenol monooxygenase  mitochondrial, encoded by Bdiv_012870c-t42_1-p1.
- 2 Hexaprenyl 6 methoxy 1 4 benzoquinone + S-Adenosyl-L-methionine -> 2 hexaprenyl 3 methyl 6 methoxy 1 4 benzoquinone + S-Adenosyl-L-homocysteine + H+ in the cytosol. 2 hexaprenyl 6 methoxy 1 4 benzoquinone methyltransferase  mitochondrial, encoded by Bdiv_012870c-t42_1-p1.
- 2 hexaprenyl 3 methyl 6 methoxy 1 4 benzoquinone + 0.5 O2 -> 2 hexaprenyl 3 methyl 5 hydroxy 6 methoxy 1 4 benzoquinone in the cytosol. 2 hexaprenyl 3 methyl 6 methoxy 1 4 benzoquinone monooxygenase  mitochondrial, encoded by Bdiv_012870c-t42_1-p1.
- 2 hexaprenyl 3 methyl 5 hydroxy 6 methoxy 1 4 benzoquinone + S-Adenosyl-L-methionine -> S-Adenosyl-L-homocysteine + H+ + Ubiquinone 6 in the cytosol. 2 hexaprenyl 3 methyl 5 hydroxy 6 methoxy 1 4 benzoquinone methyltransferase  mitochondrial, encoded by Bdiv_012870c-t42_1-p1.
- Trans-Dec-2-enoyl-CoA + H+ + NADPH -> Decanoyl-CoA (n-C10:0CoA) + NADP+ in the cytosol. Trans-2-enoyl-CoA reductase (NADPH) (C10:0), encoded by Bdiv_039610c-t42_1-p1.
- H+ + NADPH + Trans-Tetradec-2-enoyl-CoA -> NADP+ + Tetradecanoyl-CoA (n-C14:0CoA) in the cytosol. Trans-2-enoyl-CoA reductase (NADPH) (C14:0), encoded by Bdiv_039610c-t42_1-p1.
- 3-Oxooctanoyl-CoA + CoA -> Acetyl-CoA + Hexanoyl-CoA (n-C6:0CoA) in the cytosol. Hexanoyl-CoA:acetyl-CoA C-acyltransferase, encoded by Bdiv_003460-t42_1-p1.
- 4-Hydroxybenzoate + All trans Hexaprenyl diphosphate -> 3 Hexaprenyl 4 hydroxybenzoate + Diphosphate in the cytosol. Hydroxybenzoate octaprenyltransferase  mitochondrial, encoded by Bdiv_018140c-t42_1-p1.
- H2O + Ubiquinone 6 + Spermidine -> 1 3 Diaminopropane + 4-Aminobutanal + Ubiquinol 6 in the cytosol. Deoxyhypusine synthase  cytosolicmitochondrial, encoded by Bdiv_016360c-t42_1-p1.
- Heme O C49H56FeN4O5 + NADH + O2 -> H2O + Heme A C49H55FeN4O6 + NAD+ in the cytosol. Heme O monooxygenase  mitochondrial, encoded by Bdiv_008290c-t42_1-p1 and Bdiv_013960c-t42_1-p1 and Bdiv_039310-t42_1-p1.
- 2 Phosphatidylglycerol (ditetradec-7-enoyl, n-C14:1) -> Cardiolipin (tetratetradec-7-enoyl, n-C14:1) + Glycerol in the extracellular space. Cardiolipin synthase (periplasmic, n-C14:1), encoded by Bdiv_011200c-t42_1-p1.
- 3-Oxodecanoyl-CoA + CoA -> Acetyl-CoA + Octanoyl-CoA (n-C8:0CoA) in the cytosol. Acetyl CoA C acetyltransferase  octanoyl CoA   peroxisomal, encoded by Bdiv_003460-t42_1-p1.
- 3-Oxohexanoyl-CoA + CoA -> Acetyl-CoA + Butanoyl-CoA in the cytosol. Butanoyl-CoA:acetyl-CoA C-butanoyltransferase, encoded by Bdiv_003460-t42_1-p1.
- CoA + H+ + S Succinyldihydrolipoamide -> Dihydrolipoamide + Succinyl-CoA in the cytosol. 2-oxoglutarate dehydrogenase E2 component, encoded by Bdiv_028300-t42_1-p1.
- ATP + DGDP + H+ -> ADP + DGTP in the cytosol. ATP:dGDP phosphotransferase, mitochondria, encoded by Bdiv_038180c-t42_1-p1.
- ATP + H2O -> ADP + Chlorophyllide a + H+ + Phosphate in the cytosol. Chlorophyllide a transport via ABC system, thylakoid lumen, encoded by Bdiv_001450-t42_1-p1.
- ATP + Chlorophyllide a + H2O -> ADP + H+ + Phosphate in the cytosol. Chlorophyllide a transport via ABC system, thylakoid lumen, encoded by Bdiv_001450-t42_1-p1.
- ATP + CoA + Itaconate -> ADP + Itaconyl CoA + Phosphate in the cytosol. Itaconate  CoA ligase  ADP forming   mitochondrial, encoded by Bdiv_023280-t42_1-p1.
- ATP + Beta-D-Fructose 6-phosphate -> ADP + Beta-D-Fructose 1,6-bisphosphate + H+ in the cytosol. Phosphofructokinase, encoded by Bdiv_004110-t42_1-p1.
- Beta-D-Fructose 1,6-bisphosphate -> Dihydroxyacetone phosphate + Glyceraldehyde 3-phosphate in the cytosol. Fructose-bisphosphate aldolase, flagellar, encoded by Bdiv_013230-t42_1-p1.
- Dihydroxyacetone phosphate + D-Erythrose 4-phosphate -> Sedoheptulose 1,7-bisphosphate in the cytosol. Sedoheptulose 1,7-bisphosphate D-glyceraldehyde-3-phosphate-lyase, encoded by Bdiv_013230-t42_1-p1.
- Dihydroxyacetone phosphate + Hydrogen peroxide -> Glycerol 3-phosphate + O2 in the cytosol. Glycerol-3-phosphate oxidase, encoded by Bdiv_040430c-t42_1-p1.
- 0.01 CDPdiacylglycerol yeast specific + Glycerol 3-phosphate -> CMP + H+ + 0.01 Phosphatidylglycerophosphate yeast specific in the cytosol. CDP diacylglycerol  serine O phosphatidyltransferae  yeast specific  mitochondrial, encoded by Bdiv_024940-t42_1-p1.
- Beta-D-Fructose 1,6-bisphosphate -> Dihydroxyacetone phosphate + Glyceraldehyde 3-phosphate in the cytosol. Fructose-bisphosphate aldolase, mitochondria, encoded by Bdiv_013230-t42_1-p1.
- Beta-D-Fructose 1,6-bisphosphate -> Dihydroxyacetone phosphate + Glyceraldehyde 3-phosphate in the cytosol. Fructose-bisphosphate aldolase, encoded by Bdiv_013230-t42_1-p1.
- S Aminomethyldihydrolipoylprotein + H+ + 5,6,7,8-Tetrahydrofolate -> Dihydrolipolprotein + 5,10-Methylenetetrahydrofolate + Ammonium in the cytosol. 5,10-Methenyltetrahydrofolate aminomethyltransferase (ammonia-forming), encoded by Bdiv_001910-t42_1-p1.
- 2 H+ + 11-cis-Retinal -> H2O + Rhodopsin in the cytosol. Rhodopsin retinyltransferase (spontaneous), encoded by Bdiv_008390c-t42_1-p1.
- 1.6 Photon (451 to 526 nm, blue/green) + Rhodopsin -> Bathorhodopsin in the cytosol. Rhodopsin photoisomerase (spontaneous, light-requiring), encoded by Bdiv_008390c-t42_1-p1.
- Bathorhodopsin -> Lumirhodopsin in the cytosol. Bathorhodopsin isomerase (spontaneous), encoded by Bdiv_008390c-t42_1-p1.
- Lumirhodopsin -> Metarhodopsin in the cytosol. Lumirhodopsin isomerase (spontaneous), encoded by Bdiv_008390c-t42_1-p1.
- H2O + Metarhodopsin -> 2 H+ + All-trans-Retinal in the cytosol. Metarhodopsin hydrolase (spontaneous), encoded by Bdiv_008390c-t42_1-p1.
- 2-C-methyl-D-erythritol 4-phosphate + CTP -> 4-(cytidine 5'-diphospho)-2-C-methyl-D-erythritol + Diphosphate in the cytosol. 2-C-methyl-D-erythritol 4-phosphate cytidylyltransferase, encoded by Bdiv_036500c-t42_1-p1.
- H+ + NADH + Ubiquinone 6 -> NAD+ + Ubiquinol 6 in the cytosol. NADH dehydrogenase  mitochondrial, encoded by Bdiv_005070-t42_1-p1 or Bdiv_020190c-t42_1-p1.
- Apocytochrome c + Protoheme C34H30FeN4O4 -> Cytochrome c in the cytosol. Heme c ligase (chloroplast), encoded by Bdiv_015770-t42_1-p1 or Bdiv_021530-t42_1-p1.
- Dodecanoyl-ACP (n-C12:0ACP) + 4 H+ + Malonyl-[acyl-carrier protein] + 3 NADPH + O2 -> Acyl carrier protein + CO2 + 3 H2O + 3 NADP+ + Cis-tetradec-7-enoyl-[acyl-carrier protein] (n-C14:1) in the cytosol. Fatty acyl ACP synthase  n C141ACP   mitochondrial, encoded by Bdiv_005070-t42_1-p1.
- 3-Phospho-D-glyceroyl phosphate + ADP -> 3-Phospho-D-glycerate + ATP in the cytosol. Phosphoglycerate kinase, chloroplast, encoded by Bdiv_020720c-t42_1-p1.
- ATP + GDP + H+ -> ADP + GTP in the cytosol. ATP:GDP phosphotransferase, mitochondria, encoded by Bdiv_038180c-t42_1-p1.
- CoA + GTP + Succinate -> GDP + Phosphate + Succinyl-CoA in the cytosol. Succinyl-CoA ligase (GDP-forming), encoded by Bdiv_023280-t42_1-p1 and Bdiv_033740-t42_1-p1.
- H+ + NADPH + Trans-Oct-2-enoyl-CoA -> NADP+ + Octanoyl-CoA (n-C8:0CoA) in the cytosol. Trans-2-enoyl-CoA reductase (NADPH) (C8:0), encoded by Bdiv_039610c-t42_1-p1.
- Trans-Dodec-2-enoyl-CoA + H+ + NADPH -> Dodecanoyl-CoA (n-C12:0CoA) + NADP+ in the cytosol. Trans-2-enoyl-CoA reductase (NADPH) (C12:0), encoded by Bdiv_039610c-t42_1-p1.
- O Acetyl L homoserine + Reduced thioredoxin + Thiosulfate -> Acetate + H+ + L-Homocysteine + Sulfite + Oxidized thioredoxin in the cytosol. O-acetyl-L-homoserine acetate-lyase, encoded by Bdiv_009640c-t42_1-p1.
- ATP + H2O + L-Methionine -> S-Adenosyl-L-methionine + H+ + Phosphate + Diphosphate in the cytosol. Methionine adenosyltransferase, mitochondria, encoded by Bdiv_031680c-t42_1-p1.
- 3 Hexaprenyl 4 5 dihydroxybenzoate + S-Adenosyl-L-methionine -> 3 Hexaprenyl 4 hydroxy 5 methoxybenzoate + S-Adenosyl-L-homocysteine + H+ in the cytosol. S adenosyl L methionine3 hexaprenyl 4 5 dihydroxylate O methyltransferase  mitochondrial, encoded by Bdiv_012870c-t42_1-p1.
- 2-Octaprenyl-6-hydroxyphenol (5 repeating units) + S-Adenosyl-L-methionine -> 2-Octaprenyl-6-methoxyphenol (5 repeating units) + S-Adenosyl-L-homocysteine + H+ in the cytosol. OHPHM6n, encoded by Bdiv_030920c-t42_1-p1.
- 2 Plastocyanin(Cu2+) + Plastoquinol -> 4 H+ + 2 Plastocyanin(Cu+) + Plastoquinone in the cytosol. Cytochrome b6/f complex, encoded by Bdiv_031480c-t42_1-p1.
- ATP + CoA + H+ + Succinate -> ADP + Phosphate + Succinyl-CoA in the cytosol. Succinyl-CoA ligase (ADP-forming), encoded by Bdiv_023280-t42_1-p1 and Bdiv_033740-t42_1-p1.
- N-Carbamoyl-L-aspartate -> (S)-Dihydroorotate + H2O + H+ in the cytosol. Dihydroorotase, encoded by Bdiv_031760c-t42_1-p1.
- (S)-Dihydroorotate + H+ + O2 -> Hydrogen peroxide + Orotate in the cytosol. Dihydroorotate oxidase, mitochondria, encoded by Bdiv_014940-t42_1-p1.
- H2O + Diphosphate -> 2 Phosphate in the cytosol. Inorganic diphosphatase, encoded by Bdiv_016410c-t42_1-p1.
- H2O + Diphosphate -> 2 Phosphate in the cytosol. Inorganic pyrophosphatase, encoded by Bdiv_016410c-t42_1-p1.
- 0.1364 L-Alanyl-tRNA(Ala) + 0.1349 L-Arginyl-tRNA(Arg) + 0.6245 L-Asparaginyl-tRNA(Asn) + 0.2994 L-Aspartyl-tRNA(Asp) + 0.0674 L-Cysteinyl-tRNA(Cys) + 0.1 N Formylmethionyl tRNA + 0.1353 L-Glutaminyl-tRNA(Gln) + 0.3505 L-Glutamyl-tRNA(Glu) + 0.1827 Glycyl-tRNA(Gly) + 0.1063 L-Histidyl-tRNA(His) + 0.3566 L-Isoleucyl-tRNA(Ile) + 0.3405 L-Leucyl-tRNA(Leu) + 0.5124 L-Lysine-tRNA (Lys) + 0.1019 L-Methionyl-tRNA (Met) + 0.1823 L-Phenylalanyl-tRNA(Phe) + 0.1085 L-Prolyl-tRNA(Pro) + 0.3055 L-Seryl-tRNA(Ser) + 0.2045 L-Threonyl-tRNA(Thr) + 0.02095 L-Tryptophanyl-tRNA(Trp) + 0.1379 L-Tyrosyl-tRNA(Tyr) + 0.203 L-Valyl-tRNA(Val) -> protein in the cytosol. protein aggregate reaction for biomass, no gene assigned.
- 1 2 Diacyl sn glycerol dihexadecanoyl n C160 -> diacyl - phosphatidylglycerol (total) in the cytosol. dgl_prod5, no gene assigned.
- 0.2 acyl - phosphatidylglycerol (total) + 4 diacyl - phosphatidylglycerol (total) + 35 Phosphatidylcholine (total) + 18 Phosphatidylethanolamine (total) + 1.5 Phosphatidylglycerol (total) + 4.25 Phosphatidylinositol (total) + 0.519 holesterol + 14 Sphingomyelin (generic) + 1.5 triacylglycerols (total) -> lipid in the cytosol. lipid aggregate reaction for biomass, no gene assigned.
- 1 2 Diacyl sn glycerol didodecanoyl n C120 -> diacyl - phosphatidylglycerol (total) in the cytosol. dgl_prod2, no gene assigned.
- 1 2 Diacyl sn glycerol dioctadec 11 enoyl n C181 -> diacyl - phosphatidylglycerol (total) in the cytosol. dgl_prod8, no gene assigned.
- 1 2 Diacyl sn glycerol ditetradecanoyl n C140 -> diacyl - phosphatidylglycerol (total) in the cytosol. dgl_prod3, no gene assigned.
- 1 2 Diacyl sn glycerol dihexadec 9 enoyl n C161 -> diacyl - phosphatidylglycerol (total) in the cytosol. dgl_prod6, no gene assigned.
- diacylglycerols (total) -> diacyl - phosphatidylglycerol (total) in the cytosol. dgl_prod1, no gene assigned.
- 1 2 Diacyl sn glycerol dioctadecanoyl n C180 -> diacyl - phosphatidylglycerol (total) in the cytosol. dgl_prod7, no gene assigned.
- 1 2 Diacyl sn glycerol ditetradec 7 enoyl n C141 -> diacyl - phosphatidylglycerol (total) in the cytosol. dgl_prod4, no gene assigned.
- 2 Ferricytochrome c + D-Lactate -> 2 Ferrocytochrome c C42H53FeN8O6S2 + 2 H+ + Pyruvate in the cytosol. D-lactate dehydrogenase (cytochrome), encoded by Bdiv_010710-t42_1-p1 or Bdiv_035890c-t42_1-p1.
- 4 Ferrocytochrome c C42H53FeN8O6S2 + 8 H+ + O2 -> 4 Ferricytochrome c + 2 H2O in the cytosol. Cytochrome c oxidase Complex IV, encoded by (Bdiv_010710-t42_1-p1 and Bdiv_013130c-t42_1-p1 and Bdiv_023240c-t42_1-p1) or (Bdiv_013130c-t42_1-p1 and Bdiv_023240c-t42_1-p1 and Bdiv_035890c-t42_1-p1).
- 2 Ferricytochrome c + L-Lactate -> 2 Ferrocytochrome c C42H53FeN8O6S2 + 2 H+ + Pyruvate in the cytosol. L-lactate dehydrogenase (cytochrome), encoded by Bdiv_010710-t42_1-p1 or Bdiv_035890c-t42_1-p1.
- 2 Ferrocytochrome c C42H53FeN8O6S2 + Hydrogen peroxide -> 2 Ferricytochrome c + 2 H2O in the cytosol. Cytochrome c peroxidase  mitochondrial, encoded by Bdiv_010710-t42_1-p1 or Bdiv_035890c-t42_1-p1.
- 2 Ferricytochrome c + 1.5 H+ + Ubiquinol 6 -> 2 Ferrocytochrome c C42H53FeN8O6S2 + Ubiquinone 6 in the cytosol. Ubiquinol 6 cytochrome c reductase, encoded by (Bdiv_010710-t42_1-p1 and Bdiv_013720-t42_1-p1 and Bdiv_031480c-t42_1-p1 and Bdiv_035890c-t42_1-p1) or (Bdiv_010710-t42_1-p1 and Bdiv_013720-t42_1-p1 and Bdiv_031480c-t42_1-p1).
- 4 Ferrocytochrome c C42H53FeN8O6S2 + 6 H+ + O2 -> 4 Ferricytochrome c + 2 H2O in the cytosol. Cytochrome c oxidase  mitochondrial, encoded by (Bdiv_023240c-t42_1-p1 and Bdiv_035890c-t42_1-p1) or Bdiv_023240c-t42_1-p1.
- 2 Ferricytochrome c + D-Lactate -> 2 Ferrocytochrome c C42H53FeN8O6S2 + Pyruvate in the cytosol. D lactate dehydrogenase  cytosolicmitochondrial, encoded by Bdiv_035890c-t42_1-p1.
- 2 Ferricytochrome c + D-Lactate -> 2 Ferrocytochrome c C42H53FeN8O6S2 + Pyruvate in the cytosol. D lactate dehydrogenase  mitochondrial, encoded by Bdiv_035890c-t42_1-p1.
- 2 Ferricytochrome c + 2 H+ + Ubiquinol-8 -> 2 Ferrocytochrome c C42H53FeN8O6S2 + Ubiquinone-8 in the cytosol. Ubiquinol-cytochrome c oxidoreductase Complex III, encoded by (Bdiv_010710-t42_1-p1 and Bdiv_031480c-t42_1-p1) or (Bdiv_031480c-t42_1-p1 and Bdiv_035890c-t42_1-p1).
- 3-Methyl-2-oxobutanoate + H+ + Thiamine diphosphate -> 2-Methyl-1-hydroxypropyl-ThPP + CO2 in the cytosol. 3-methyl-2-oxobutanoate dehydrogenase, encoded by Bdiv_020830c-t42_1-p1 and Bdiv_033400-t42_1-p1.
- 2-Methyl-1-hydroxypropyl-ThPP + Lipoamide -> S-(2-Methylpropanoyl)-dihydrolipoamide + Thiamine diphosphate in the cytosol. 3-methyl-2-oxobutanoate dehydrogenase, 2-Methyl-1-hydroxypropyl-ThPP transforming, encoded by Bdiv_020830c-t42_1-p1 and Bdiv_033400-t42_1-p1.
- (S)-3-Methyl-2-oxopentanoate + H+ + Thiamine diphosphate -> 2-Methyl-1-hydroxybutyl-ThPP + CO2 in the cytosol. 3-methyl-2-oxobutanoate dehydrogenase, 3-Methyl-2-oxopentanoate transforming, encoded by Bdiv_020830c-t42_1-p1 and Bdiv_033400-t42_1-p1.
- 2-Methyl-1-hydroxybutyl-ThPP + Lipoamide -> S-(2-Methylbutanoyl)-dihydrolipoamide + Thiamine diphosphate in the cytosol. 3-methyl-2-oxobutanoate dehydrogenase, 2-Methyl-1-hydroxybutyl-ThPP transforming, encoded by Bdiv_020830c-t42_1-p1 and Bdiv_033400-t42_1-p1.
- 4-Methyl-2-oxopentanoate + H+ + Thiamine diphosphate -> 3-Methyl-1-hydroxybutyl-ThPP + CO2 in the cytosol. 3-methyl-2-oxobutanoate dehydrogenase, 4-Methyl-2-oxopentanoate transforming, encoded by Bdiv_020830c-t42_1-p1 and Bdiv_033400-t42_1-p1.
- 3-Methyl-1-hydroxybutyl-ThPP + Lipoamide -> S-(3-Methylbutanoyl)-dihydrolipoamide + Thiamine diphosphate in the cytosol. 3-methyl-2-oxobutanoate dehydrogenase, 3-Methyl-1-hydroxybutyl-ThPP transforming, encoded by Bdiv_020830c-t42_1-p1 and Bdiv_033400-t42_1-p1.
- 3-Sulfino-L-alanine + 2-Oxoglutarate -> 3-Sulfinopyruvate + L-Glutamate in the cytosol. Aspartate aminotransferase, glutamate forming, encoded by Bdiv_016290-t42_1-p1.
- L-Glutamate + Mercaptopyruvate -> 2-Oxoglutarate + L-Cysteine in the cytosol. Aspartate aminotransferase, cysteine forming, encoded by Bdiv_016290-t42_1-p1.
- 3-Sulfino-L-alanine + 2-Oxoglutarate -> 3-Sulfinopyruvate + L-Glutamate in the cytosol. Aspartate aminotransferase, glutamate forming, mitochondria, encoded by Bdiv_016290-t42_1-p1.
- L-Glutamate + Mercaptopyruvate -> 2-Oxoglutarate + L-Cysteine in the cytosol. Aspartate aminotransferase, cysteine forming, mitochondria, encoded by Bdiv_016290-t42_1-p1.
- 0.1364 L-Alanine + 0.1349 L-Arginine + 0.6245 L-Asparagine + 0.2994 L-Aspartate + 60.01 ATP + 0.0674 L-Cysteine + 0.1353 L-Glutamine + 0.3505 L-Glutamate + 0.1827 Glycine + 0.1063 L-Histidine + 0.3566 L-Isoleucine + 0.3405 L-Leucine + 0.5124 L-Lysine + 0.1019 L-Methionine + 0.1823 L-Phenylalanine + 0.1085 L-Proline + 0.3055 L-Serine + 0.2045 L-Threonine + 0.02095 L-Tryptophan + 0.1379 L-Tyrosine + 0.203 L-Valine -> 59.81 ADP + biomass + 59.81 H+ + 59.806 Phosphate in the cytosol. generic_biomass, no gene assigned.
- L-Glutamate + Phenylpyruvate -> 2-Oxoglutarate + L-Phenylalanine in the cytosol. L-Phenylalanine:2-oxoglutarate aminotransferase, chloroplast, encoded by Bdiv_016290-t42_1-p1.
- Oxidized ferredoxin + Monogalactosyldiacylglycerol (1-(9Z)-octadecenoyl,2-(9Z)-hexadecenoyl, 18:1(9Z)/16:1(9Z)) + 4 NADPH + O2 -> Reduced ferredoxin + 2 H2O + Monogalactosyldiacylglycerol (1-(9Z,12Z)-octadecadienoyl,2-(9Z)-hexadecenoyl, 18:2(9Z,12Z)/16:1(9Z)) + 4 NADP+ in the cytosol. Omega-6 desaturase (18:2(9Z,12Z)/16:1(9Z)) (MGDG), encoded by Bdiv_002800c-t42_1-p1.
- Oxidized ferredoxin + 4 NADPH + O2 + Sulfoquinovosyldiacylglycerol (1-(9Z,12Z)-octadecadienoyl,2-hexadecanoyl, 18:2(9Z,12Z)/16:0) -> Reduced ferredoxin + 2 H2O + 4 NADP+ + Sulfoquinovosyldiacylglycerol (1-(9Z,12Z,15Z)-octadecatrienoyl,2-hexadecanoyl, 18:3(9Z,12Z,15Z)/16:0) in the cytosol. Omega-3 desaturase (18:3(9Z,12Z,15Z)/16:0) (SQDG), encoded by Bdiv_002800c-t42_1-p1.
- Oxidized ferredoxin + 4 NADPH + O2 + Sulfoquinovosyldiacylglycerol (1-(9Z)-octadecenoyl,2-hexadecanoyl, 18:1(9Z)/16:0) -> Reduced ferredoxin + 2 H2O + 4 NADP+ + Sulfoquinovosyldiacylglycerol (1-(9Z,12Z)-octadecadienoyl,2-hexadecanoyl, 18:2(9Z,12Z)/16:0) in the cytosol. Omega-6 desaturase (18:2(9Z,12Z)/16:0) (SQDG), encoded by Bdiv_002800c-t42_1-p1.